One subsystem of CL_bin_30_pep (JianfengLiu1/Biohydrogen_GEMs_iMeta), a genome-scale metabolic model of an organism or community that the file does not name: 22 reactions and 21 genes.
The model file names no subsystems; reactions are grouped by the subsystem or pathway that their identifiers have in BiGG, VMH, KEGG or MetaCyc, so a group may be only a fragment of its pathway.

- 5-amino-1-(5-phospho-D-ribosyl)imidazole-4-carboxylate ⇌ 5-phosphoribosyl-5-carboxyaminoimidazole in the cytosol. Phosphoribosylaminoimidazole carboxylase (mutase rxn) (EC 5.4.99.18), encoded by CL_bin_30_GM001780 or CL_bin_30_GM002350.
- L-Aspartate + Carbamoyl phosphate → N-Carbamoyl-L-aspartate + H+ + Phosphate in the cytosol. Aspartate carbamoyltransferase (EC 2.1.3.2), encoded by CL_bin_30_GM002315 and CL_bin_30_GM002316.
- (S)-Dihydroorotate + H2O ⇌ N-Carbamoyl-L-aspartate + H+ in the cytosol. Dihydroorotase (EC 3.5.2.3), encoded by CL_bin_30_GM001825.
- (S)-Dihydroorotate + Ubiquinone-8 → Orotate + Ubiquinol-8 in the cytosol. Dihydoorotic acid dehydrogenase (quinone8), encoded by CL_bin_30_GM000876.
- Orotidine 5'-phosphate + Diphosphate ⇌ Orotate + 5-Phospho-alpha-D-ribose 1-diphosphate in the cytosol. Orotate phosphoribosyltransferase (EC 2.4.2.10), encoded by CL_bin_30_GM002323.
- L-Glutamine + H2O + 5-Phospho-alpha-D-ribose 1-diphosphate → L-Glutamate + Diphosphate + 5-Phospho-beta-D-ribosylamine in the cytosol. Glutamine phosphoribosyldiphosphate amidotransferase (EC 2.4.2.14), encoded by CL_bin_30_GM001781.
- ATP + Glycine + 5-Phospho-beta-D-ribosylamine ⇌ ADP + N1-(5-Phospho-D-ribosyl)glycinamide + H+ + Phosphate in the cytosol. Phosphoribosylglycinamide synthase (EC 6.3.4.13), encoded by CL_bin_30_GM001785.
- 10-Formyltetrahydrofolate + N1-(5-Phospho-D-ribosyl)glycinamide ⇌ N2-Formyl-N1-(5-phospho-D-ribosyl)glycinamide + H+ + 5,6,7,8-Tetrahydrofolate in the cytosol. Phosphoribosylglycinamide formyltransferase (EC 2.1.2.2), encoded by CL_bin_30_GM001783.
- ATP + N2-Formyl-N1-(5-phospho-D-ribosyl)glycinamide + L-Glutamine + H2O → ADP + 2-(Formamido)-N1-(5-phospho-D-ribosyl)acetamidine + L-Glutamate + 2 H+ + Phosphate in the cytosol. Phosphoribosylformylglycinamidine synthase (EC 6.3.5.3), encoded by CL_bin_30_GM001779.
- ATP + 2-(Formamido)-N1-(5-phospho-D-ribosyl)acetamidine → ADP + 5-amino-1-(5-phospho-D-ribosyl)imidazole + H+ + Phosphate in the cytosol. Phosphoribosylaminoimidazole synthase (EC 6.3.3.1), encoded by CL_bin_30_GM001782.
- 5-amino-1-(5-phospho-D-ribosyl)imidazole + ATP + Bicarbonate → 5-phosphoribosyl-5-carboxyaminoimidazole + ADP + H+ + Phosphate in the cytosol. Phosphoribosylaminoimidazole carboxylase (EC 6.3.4.18), encoded by CL_bin_30_GM002350.
- 10-Formyltetrahydrofolate + 5-Amino-1-(5-Phospho-D-ribosyl)imidazole-4-carboxamide ⇌ 5-Formamido-1-(5-phospho-D-ribosyl)imidazole-4-carboxamide + 5,6,7,8-Tetrahydrofolate in the cytosol. Phosphoribosylaminoimidazolecarboxamide formyltransferase (EC 2.1.2.3), encoded by CL_bin_30_GM001996.
- H2O + IMP ⇌ 5-Formamido-1-(5-phospho-D-ribosyl)imidazole-4-carboxamide in the cytosol. IMP cyclohydrolase (EC 2.1.2.3, 3.5.4.10), encoded by CL_bin_30_GM001996.
- ATP + Formate + N1-(5-Phospho-D-ribosyl)glycinamide → ADP + N2-Formyl-N1-(5-phospho-D-ribosyl)glycinamide + H+ + Phosphate in the cytosol. GAR transformylase-T (EC 2.1.2.-), encoded by CL_bin_30_GM001783.
- (S)-Dihydroorotate + Menaquinone 8 → Menaquinol 8 + Orotate in the cytosol. Dihydroorotic acid (menaquinone-8), encoded by CL_bin_30_GM002319 and CL_bin_30_GM002321.
- H2O + IMP + NAD+ → H+ + NADH + Xanthosine 5'-phosphate in the cytosol. IMP dehydrogenase (EC 1.1.1.205), encoded by CL_bin_30_GM001775.
- ATP + Ammonium + Xanthosine 5'-phosphate → AMP + GMP + 2 H+ + Diphosphate in the cytosol. GMP synthase (EC 6.3.5.2), encoded by CL_bin_30_GM000437.
- DATP + GMP ⇌ DADP + GDP in the cytosol. Guanylate kinase  GMPdATP (EC 2.7.4.8), encoded by CL_bin_30_GM002245.
- ATP + L-Glutamine + H2O + Xanthosine 5'-phosphate → AMP + L-Glutamate + GMP + 2 H+ + Diphosphate in the cytosol. GMP synthase (EC 6.3.5.2), encoded by CL_bin_30_GM000437.
- H+ + Orotidine 5'-phosphate → CO2 + UMP in the cytosol. Orotidine-5'-phosphate decarboxylase (EC 4.1.1.23), encoded by CL_bin_30_GM002317.
- 5-amino-1-(5-phospho-D-ribosyl)imidazole-4-carboxylate + L-Aspartate + ATP → (S)-2-[5-Amino-1-(5-phospho-D-ribosyl)imidazole-4-carboxamido]succinate + ADP + H+ + Phosphate in the cytosol. Phosphoribosylaminoimidazolesuccinocarboxamide synthase (EC 6.3.2.6), encoded by CL_bin_30_GM001776.
- (S)-2-[5-Amino-1-(5-phospho-D-ribosyl)imidazole-4-carboxamido]succinate ⇌ 5-Amino-1-(5-Phospho-D-ribosyl)imidazole-4-carboxamide + Fumarate in the cytosol. Adenylosuccinate lyase (EC 4.3.2.2), encoded by CL_bin_30_GM001745.

Genes: CL_bin_30_GM001745, CL_bin_30_GM001996, CL_bin_30_GM002350, CL_bin_30_GM001780, CL_bin_30_GM002315, CL_bin_30_GM002316, CL_bin_30_GM000876, CL_bin_30_GM002319, CL_bin_30_GM002321, CL_bin_30_GM001825, CL_bin_30_GM001783, CL_bin_30_GM002245, CL_bin_30_GM001781, CL_bin_30_GM000437, CL_bin_30_GM001775, CL_bin_30_GM002317, CL_bin_30_GM002323, CL_bin_30_GM001785, CL_bin_30_GM001782, CL_bin_30_GM001776, CL_bin_30_GM001779

Subsystem: Purine and Pyrimidine Biosynthesis